# Metabolic pathways - Arcanobacterium pinnipediorum (part 2 of 3)
KEGG pathway apii01100
Organism: Arcanobacterium pinnipediorum (Prokaryotes > Bacteria > Actinomycetota > Arcanobacterium)
Derived from the reference map by orthology, which does not show that the pathway is active here.

## UDP-MurNAc biosynthesis, Fru-6P => UDP-MurNAc (module M00995, partly present)
4. N-Acetyl-alpha-D-glucosamine 1-phosphate <=> UDP-N-acetyl-alpha-D-glucosamine. UTP + N-Acetyl-alpha-D-glucosamine 1-phosphate <=> Diphosphate + UDP-N-acetyl-alpha-D-glucosamine (R00416, EC 2.7.7.23). Catalysed by bifunctional UDP-N-acetylglucosamine pyrophosphorylase / glucosamine-1-phosphate N-acetyltransferase: NG665_07475.
5. UDP-N-acetyl-alpha-D-glucosamine <=> UDP-N-acetyl-3-(1-carboxyvinyl)-D-glucosamine. Phosphoenolpyruvate + UDP-N-acetyl-alpha-D-glucosamine <=> UDP-N-acetyl-3-(1-carboxyvinyl)-D-glucosamine + Orthophosphate (R00660, EC 2.5.1.7). Catalysed by UDP-N-acetylglucosamine 1-carboxyvinyltransferase: murA (NG665_05495).
6. UDP-N-acetyl-3-(1-carboxyvinyl)-D-glucosamine <=> UDP-N-acetylmuramate. UDP-N-acetylmuramate + NAD+ <=> UDP-N-acetyl-3-(1-carboxyvinyl)-D-glucosamine + NADH + H+ (R03191, EC 1.3.1.98). Catalysed by UDP-N-acetylmuramate dehydrogenase: NG665_06910. Alternatively: UDP-N-acetylmuramate + NADP+ <=> UDP-N-acetyl-3-(1-carboxyvinyl)-D-glucosamine + NADPH + H+ (R03192, EC 1.3.1.98). Catalysed by UDP-N-acetylmuramate dehydrogenase: NG665_06910.

## Trehalose biosynthesis, D-glucose-1P => trehalose (module M00565, partly present)
1. D-Glucose 1-phosphate <=> ADP-glucose. ATP + D-Glucose 1-phosphate <=> Diphosphate + ADP-glucose (R00948, EC 2.7.7.27). Catalysed by glucose-1-phosphate adenylyltransferase: glgC (NG665_04665).
2. ADP-glucose <=> Amylose. Reaction R02421. No gene is listed for this step.
3. Amylose <=> Starch (R02110, EC 2.4.1.18). Catalysed by 1,4-alpha-glucan branching enzyme: glgB (NG665_01720).
4. Starch <=> Maltodextrin. Starch + n H2O <=> (n+1) Maltodextrin (R11261, EC 3.2.1.68). Catalysed by isoamylase: glgX (NG665_01830), glgX (NG665_04020).
5. Maltodextrin <=> 1-alpha-D-[(1->4)-alpha-D-Glucosyl](n-1)-alpha-D-glucopyranoside (R01824, EC 5.4.99.15). Catalysed by (1->4)-alpha-D-glucan 1-alpha-D-glucosylmutase: treY (NG665_04015).
6. 1-alpha-D-[(1->4)-alpha-D-Glucosyl](n-1)-alpha-D-glucopyranoside <=> alpha,alpha-Trehalose. 1-alpha-D-[(1->4)-alpha-D-Glucosyl](n-1)-alpha-D-glucopyranoside + H2O <=> alpha,alpha-Trehalose + Maltodextrin (R11256, EC 3.2.1.141). Catalysed by maltooligosyltrehalose trehalohydrolase: treZ (NG665_04010).

## Pyrimidine deoxyribonucleotide biosynthesis, UDP => dTTP (module M00938, partly present)
1. UDP <=> dUDP. Reaction R02018 (nrdE, nrdF), as in step 7 of module M00053.
2. dUDP <=> dUTP. Reaction R02331 (ndk), as in step 8 of module M00053.
3. dUTP <=> dUMP. Reaction R02100. No gene is listed for this step.
4. dUMP <=> dTMP. dUMP + 5,10-Methylenetetrahydrofolate <=> Dihydrofolate + dTMP (R02101, EC 2.1.1.45). Catalysed by thymidylate synthase: NG665_01935.
5. dTMP <=> dTDP. ATP + dTMP <=> ADP + dTDP (R02094, EC 2.7.4.9). Catalysed by dTMP kinase: tmk (NG665_08005).
6. dTDP <=> dTTP. ATP + dTDP <=> ADP + dTTP (R02093, EC 2.7.4.6). Catalysed by nucleoside-diphosphate kinase: ndk.

## Pantothenate biosynthesis, valine/L-aspartate => pantothenate (module M00119, partly present)
1. L-Valine <=> 3-Methyl-2-oxobutanoic acid. L-Valine + 2-Oxoglutarate <=> 3-Methyl-2-oxobutanoic acid + L-Glutamate (R01214, EC 2.6.1.42). Catalysed by branched-chain amino acid aminotransferase: NG665_02040.
2. 3-Methyl-2-oxobutanoic acid <=> 2-Dehydropantoate. 5,10-Methylenetetrahydrofolate + 3-Methyl-2-oxobutanoic acid + H2O <=> Tetrahydrofolate + 2-Dehydropantoate (R01226, EC 2.1.2.11). Catalysed by 3-methyl-2-oxobutanoate hydroxymethyltransferase: panB (NG665_03700).
3. 2-Dehydropantoate <=> (R)-Pantoate. Reaction R02472. No gene is listed for this step.
4. New starting compound: L-Aspartate <=> beta-Alanine. L-Aspartate <=> beta-Alanine + CO2 (R00489, EC 4.1.1.11). Catalysed by aspartate 1-decarboxylase: NG665_01100.
5. (R)-Pantoate + beta-Alanine <=> Pantothenate. ATP + (R)-Pantoate + beta-Alanine <=> AMP + Diphosphate + Pantothenate (R02473, EC 6.3.2.1). Catalysed by pantoate--beta-alanine ligase: panC (NG665_01095).

## Adenine ribonucleotide degradation, AMP => Urate (module M00958, partly present)
1. AMP <=> IMP. Reaction R00181. No gene is listed for this step.
2. IMP <=> Inosine. IMP + H2O <=> Inosine + Orthophosphate (R01126, EC 3.1.3.5). Catalysed by 5'-nucleotidase: NG665_06020.
3. From the substrate of step 1: AMP <=> Adenosine. AMP + H2O <=> Adenosine + Orthophosphate (R00183, EC 3.1.3.5). Catalysed by 5'-nucleotidase: NG665_06020.
4. Adenosine <=> Inosine. Adenosine + H2O <=> Inosine + Ammonia (R01560, EC 3.5.4.4). Catalysed by adenosine deaminase: NG665_06895.
5. Inosine <=> Hypoxanthine. Inosine + Orthophosphate <=> Hypoxanthine + alpha-D-Ribose 1-phosphate (R01863, EC 2.4.2.1). Catalysed by purine-nucleoside phosphorylase: NG665_06155; purine-nucleoside phosphorylase: NG665_05060.
6. Hypoxanthine <=> Xanthine. Reaction R01768 or R01769. No gene is listed for this step.
7. Xanthine <=> Urate. Reaction R02103 or R02107. No gene is listed for this step.

## Pyrimidine ribonucleotide biosynthesis, UMP => UDP/UTP,CDP/CTP (module M00052, partly present)
1. UMP <=> UDP. ATP + UMP <=> ADP + UDP (R00158, EC 2.7.4.22). Catalysed by uridylate kinase: pyrH (NG665_02985).
2. UDP <=> UTP. ATP + UDP <=> ADP + UTP (R00156, EC 2.7.4.6). Catalysed by nucleoside-diphosphate kinase: ndk.
3. UTP <=> CTP. Reaction R00571 or R00573. No gene is listed for this step.
4. CTP <=> CDP. ATP + CDP <=> ADP + CTP (R00570, EC 2.7.4.6). Catalysed by nucleoside-diphosphate kinase: ndk.

## Glycogen degradation, glycogen => glucose-6P (module M00855, partly present)
1. Starch <=> D-Glucose 1-phosphate. Starch + Orthophosphate <=> Amylose + D-Glucose 1-phosphate (R02111, EC 2.4.1.1). Catalysed by glycogen phosphorylase: NG665_01745; 4-alpha-glucanotransferase: malQ (NG665_02160).
2. D-Glucose 1-phosphate <=> D-Glucose 6-phosphate (R08639, EC 5.4.2.2). Catalysed by phosphoglucomutase: pgm (NG665_00530).

## Lipoic acid biosynthesis, plants and bacteria, octanoyl-ACP => dihydrolipoyl-E2/H (module M00881, partly present)
1. Octanoyl-[acp] <=> [Lipoyl-carrier protein E2]-N6-octanoyl-L-lysine. Reaction R12427. No gene is listed for this step.
2. [Lipoyl-carrier protein E2]-N6-octanoyl-L-lysine <=> Enzyme N6-(dihydrolipoyl)lysine. [Lipoyl-carrier protein E2]-N6-octanoyl-L-lysine + [Fe-S] cluster scaffold protein carrying a [4Fe-4S]2+ cluster + 2 S-Adenosyl-L-methionine + 2 Reduced [2Fe-2S] ferredoxin + 8 H+ <=> Enzyme N6-(dihydrolipoyl)lysine + [Fe-S] cluster scaffold protein + 2 Hydrogen sulfide + 4 Fe2+ + 2 L-Methionine + 2 5'-Deoxyadenosine + 2 Oxidized [2Fe-2S] ferredoxin (R12423, EC 2.8.1.8). Catalysed by lipoyl synthase: NG665_07110.
3. From the substrate of step 1: Octanoyl-[acp] <=> [Glycine cleavage system H]-N6-octanoyl-L-lysine. Reaction R12428. No gene is listed for this step.
4. [Glycine cleavage system H]-N6-octanoyl-L-lysine <=> Dihydrolipoylprotein. [Glycine cleavage system H]-N6-octanoyl-L-lysine + [Fe-S] cluster scaffold protein carrying a [4Fe-4S]2+ cluster + 2 S-Adenosyl-L-methionine + 2 Reduced [2Fe-2S] ferredoxin + 8 H+ <=> Dihydrolipoylprotein + [Fe-S] cluster scaffold protein + 2 Hydrogen sulfide + 4 Fe2+ + 2 L-Methionine + 2 5'-Deoxyadenosine + 2 Oxidized [2Fe-2S] ferredoxin (R12424, EC 2.8.1.8). Catalysed by lipoyl synthase: NG665_07110.

## Guanine ribonucleotide degradation, GMP => Urate (module M00959, partly present)
1. GMP <=> Guanosine. GMP + H2O <=> Guanosine + Orthophosphate (R01227, EC 3.1.3.5). Catalysed by 5'-nucleotidase: NG665_06020.
2. Guanosine <=> Guanine. Guanosine + Orthophosphate <=> Guanine + alpha-D-Ribose 1-phosphate (R02147, EC 2.4.2.1). Catalysed by purine-nucleoside phosphorylase: NG665_06155; purine-nucleoside phosphorylase: NG665_05060.
3. Guanine <=> Xanthine. Reaction R01676. No gene is listed for this step.
4. Xanthine <=> Urate. Reaction R02103 or R02107. No gene is listed for this step.

## GDP-Man biosynthesis, Fru-6P => GDP-Man (module M01000, partly present)
1. D-Fructose 6-phosphate <=> D-Mannose 6-phosphate. D-Mannose 6-phosphate <=> D-Fructose 6-phosphate (R00772, EC 5.3.1.8). Catalysed by mannose-6-phosphate isomerase: manA (NG665_07675).
2. D-Mannose 6-phosphate <=> D-Mannose 1-phosphate (R01818, EC 5.4.2.8). Catalysed by phosphomannomutase: NG665_06160.
3. D-Mannose 1-phosphate <=> GDP-mannose. Reaction R00885. No gene is listed for this step.

## Further reactions
  Pyruvate <=> Phosphoenolpyruvate. ATP + Pyruvate + Orthophosphate <=> AMP + Phosphoenolpyruvate + Diphosphate (R00206, EC 2.7.9.1). Catalysed by pyruvate, orthophosphate dikinase: ppdK (NG665_01005).
  2-Oxoglutarate <=> L-Glutamate. L-Glutamate + NADP+ + H2O <=> 2-Oxoglutarate + Ammonia + NADPH + H+ (R00248, EC 1.4.1.4). Catalysed by glutamate dehydrogenase (NADP+): gdhA (NG665_00865).
  L-Methionine <=> S-Adenosyl-L-methionine. Orthophosphate + Diphosphate + S-Adenosyl-L-methionine <=> ATP + L-Methionine + H2O (R00177, EC 2.5.1.6). Catalysed by S-adenosylmethionine synthetase: metK (NG665_02475), metK (NG665_04280).
  (S)-3-Methyl-2-oxopentanoic acid <=> L-Isoleucine. L-Isoleucine + 2-Oxoglutarate <=> (S)-3-Methyl-2-oxopentanoic acid + L-Glutamate (R02199, EC 2.6.1.42). Catalysed by branched-chain amino acid aminotransferase: NG665_02040.
  (1R,6R)-6-Hydroxy-2-succinylcyclohexa-2,4-diene-1-carboxylate <=> 2-Succinylbenzoate. 2-Succinylbenzoate + H2O <=> (1R,6R)-6-Hydroxy-2-succinylcyclohexa-2,4-diene-1-carboxylate (R04031, EC 4.2.1.113). Catalysed by o-succinylbenzoate synthase: NG665_01220.
  2-Succinylbenzoyl-CoA <=> 1,4-Dihydroxy-2-naphthoyl-CoA. 2-Succinylbenzoyl-CoA <=> 1,4-Dihydroxy-2-naphthoyl-CoA + H2O (R07263, EC 4.1.3.36). Catalysed by naphthoate synthase: NG665_01215.
  L-2-Aminoadipate <=> 2-Oxoadipate. L-2-Aminoadipate + 2-Oxoglutarate <=> 2-Oxoadipate + L-Glutamate (R01939, EC 2.6.1.39). Catalysed by 2-aminoadipate transaminase: NG665_08600.
  alpha-D-Glucose 6-phosphate <=> beta-D-Glucose 6-phosphate (R02739, EC 5.3.1.9). Catalysed by glucose-6-phosphate isomerase: pgi.
  L-Glutamate <=> L-Glutamyl-tRNA(Glu). tRNA(Glu) + L-Glutamate + ATP <=> L-Glutamyl-tRNA(Glu) + Diphosphate + AMP (R05578, EC 6.1.1.17). Catalysed by glutamyl-tRNA synthetase: gluQRS (NG665_00740), gltX (NG665_05530).
  Protoporphyrin <=> Heme. Protoporphyrin + Fe2+ <=> Heme + 2 H+ (R00310, EC 4.98.1.1). Catalysed by protoporphyrin/coproporphyrin ferrochelatase: hemH (NG665_05695).
  Glyoxylate + L-Glutamate <=> 2-Oxoglutarate + Glycine. Glycine + 2-Oxoglutarate <=> Glyoxylate + L-Glutamate (R00372, EC 2.6.1.-). Catalysed by 2-aminoadipate transaminase: NG665_08600.
  Glyoxylate <=> Glycine. L-Alanine + Glyoxylate <=> Pyruvate + Glycine (R00369, EC 2.6.1.-). Catalysed by 2-aminoadipate transaminase: NG665_08600.
  Glycine <=> Ammonia. Glycine + Tetrahydrofolate + NAD+ <=> 5,10-Methylenetetrahydrofolate + Ammonia + CO2 + NADH + H+ (R01221, EC 1.4.1.27). Catalysed by dihydrolipoyl dehydrogenase: lpdA.
  Riboflavin <=> FMN. ATP + Riboflavin <=> ADP + FMN (R00549, EC 2.7.1.26). Catalysed by riboflavin kinase / FMN adenylyltransferase: NG665_03125.
  FMN <=> FAD. ATP + FMN <=> Diphosphate + FAD (R00161, EC 2.7.7.2). Catalysed by riboflavin kinase / FMN adenylyltransferase: NG665_03125.
  1,4-Dihydroxy-2-naphthoate + all-trans-Polyprenyl diphosphate <=> Demethylmenaquinol. all-trans-Polyprenyl diphosphate + 1,4-Dihydroxy-2-naphthoate <=> Demethylmenaquinol + Diphosphate + CO2 (R10757, EC 2.5.1.74). Catalysed by 1,4-dihydroxy-2-naphthoate polyprenyltransferase: NG665_01205.
  Demethylmenaquinol <=> Menaquinol. Demethylmenaquinol + S-Adenosyl-L-methionine <=> Menaquinol + S-Adenosyl-L-homocysteine (R09736, EC 2.1.1.163). Catalysed by demethylmenaquinone methyltransferase / 2-methoxy-6-polyprenyl-1,4-benzoquinol methylase: NG665_01240.
  2-Methoxy-6-all-trans-polyprenyl-1,4-benzoquinol <=> 5-Methoxy-2-methyl-3-(all-trans-polyprenyl)benzene-1,4-diol. S-Adenosyl-L-methionine + 2-Methoxy-6-all-trans-polyprenyl-1,4-benzoquinol <=> S-Adenosyl-L-homocysteine + 5-Methoxy-2-methyl-3-(all-trans-polyprenyl)benzene-1,4-diol (R09737, EC 2.1.1.201). Catalysed by demethylmenaquinone methyltransferase / 2-methoxy-6-polyprenyl-1,4-benzoquinol methylase: NG665_01240.
  L-Aspartate 4-semialdehyde <=> (2S,4S)-4-Hydroxy-2,3,4,5-tetrahydrodipicolinate. L-Aspartate 4-semialdehyde + Pyruvate <=> (2S,4S)-4-Hydroxy-2,3,4,5-tetrahydrodipicolinate + H2O (R10147, EC 4.3.3.7). Catalysed by 4-hydroxy-tetrahydrodipicolinate synthase: NG665_04855.
  D-Xylulose <=> D-Xylulose 5-phosphate. ATP + D-Xylulose <=> ADP + D-Xylulose 5-phosphate (R01639, EC 2.7.1.17). Catalysed by xylulokinase: xylB (NG665_06405).
  N-Succinyl-2-L-amino-6-oxoheptanedioate <=> N-Succinyl-LL-2,6-diaminoheptanedioate. N-Succinyl-LL-2,6-diaminoheptanedioate + 2-Oxoglutarate <=> N-Succinyl-2-L-amino-6-oxoheptanedioate + L-Glutamate (R04475, EC 2.6.1.17). Catalysed by acetylornithine/N-succinyldiaminopimelate aminotransferase: NG665_04830.
  trans-Cinnamate <=> cis-3-(3-Carboxyethenyl)-3,5-cyclohexadiene-1,2-diol. trans-Cinnamate + Oxygen + NADH + H+ <=> cis-3-(3-Carboxyethenyl)-3,5-cyclohexadiene-1,2-diol + NAD+ (R06783, EC 1.14.12.19). Catalysed by 3-phenylpropionate/trans-cinnamate dioxygenase ferredoxin component: NG665_04700.
  Coproporphyrin III <=> Fe-coproporphyrin III. Fe-coproporphyrin III + 2 H+ <=> Coproporphyrin III + Fe2+ (R11329, EC 4.99.1.9). Catalysed by protoporphyrin/coproporphyrin ferrochelatase: hemH.
  Nicotinate D-ribonucleotide <=> Deamino-NAD+. ATP + Nicotinate D-ribonucleotide <=> Diphosphate + Deamino-NAD+ (R03005, EC 2.7.7.18). Catalysed by nicotinate-nucleotide adenylyltransferase: nadD (NG665_05380).
  Deamino-NAD+ <=> NAD+. ATP + Deamino-NAD+ + Ammonia <=> AMP + Diphosphate + NAD+ (R00189, EC 6.3.1.5). Catalysed by NAD+ synthase: nadE (NG665_05675).
  (Z)-But-2-ene-1,2,3-tricarboxylate <=> (2S,3R)-3-Hydroxybutane-1,2,3-tricarboxylate. (2S,3R)-3-Hydroxybutane-1,2,3-tricarboxylate <=> (Z)-But-2-ene-1,2,3-tricarboxylate + H2O (R04425, EC 4.2.1.99). Catalysed by aconitate hydratase A / 2-methylisocitrate dehydratase: acnA.
  L-Leucine <=> 4-Methyl-2-oxopentanoate. L-Leucine + 2-Oxoglutarate <=> 4-Methyl-2-oxopentanoate + L-Glutamate (R01090, EC 2.6.1.42). Catalysed by branched-chain amino acid aminotransferase: NG665_02040.
  Oxaloacetate <=> L-Aspartate. L-Aspartate + 2-Oxoglutarate <=> Oxaloacetate + L-Glutamate (R00355, EC 2.6.1.1). Catalysed by aspartate aminotransferase: NG665_06880.
  N-Acetyl-L-glutamate 5-semialdehyde <=> N-Acetylornithine. N-Acetylornithine + 2-Oxoglutarate <=> N-Acetyl-L-glutamate 5-semialdehyde + L-Glutamate (R02283, EC 2.6.1.11). Catalysed by acetylornithine/N-succinyldiaminopimelate aminotransferase: NG665_04830.
  Indoleglycerol phosphate <=> Indole. Indoleglycerol phosphate <=> Indole + D-Glyceraldehyde 3-phosphate (R02340, EC 4.2.1.20). Catalysed by tryptophan synthase beta chain: trpB (NG665_00995).
  Thiamin monophosphate <=> Thiamine. Thiamin monophosphate + H2O <=> Thiamine + Orthophosphate (R02135, EC 3.1.3.100). Catalysed by ribosome biogenesis GTPase / thiamine phosphate phosphatase: rsgA (NG665_01405).
  S-Ribosyl-L-homocysteine <=> L-Homocysteine. S-Ribosyl-L-homocysteine <=> (S)-4,5-Dihydroxypentane-2,3-dione + L-Homocysteine (R01291, EC 4.4.1.21). Catalysed by S-ribosylhomocysteine lyase: NG665_00405.
  Ammonia <=> L-Glutamine. ATP + L-Glutamate + Ammonia <=> ADP + Orthophosphate + L-Glutamine (R00253, EC 6.3.1.2). Catalysed by glutamine synthetase: NG665_03705, glnA (NG665_03720).
  Indoleglycerol phosphate <=> L-Tryptophan. L-Serine + Indoleglycerol phosphate <=> L-Tryptophan + D-Glyceraldehyde 3-phosphate + H2O (R02722, EC 4.2.1.20). Catalysed by tryptophan synthase beta chain: trpB.
  (2R)-3-Sulfolactate <=> 3-Sulfopyruvate. (2R)-3-Sulfolactate + NAD+ <=> 3-Sulfopyruvate + NADH + H+ (R07136, EC 1.1.1.37). Catalysed by malate dehydrogenase: NG665_06260.
  L-Tyrosine <=> 3-(4-Hydroxyphenyl)pyruvate. L-Tyrosine + 2-Oxoglutarate <=> 3-(4-Hydroxyphenyl)pyruvate + L-Glutamate (R00734, EC 2.6.1.1). Catalysed by aspartate aminotransferase: NG665_06880.
  Adenylated molybdopterin <=> Molybdoenzyme molybdenum cofactor. Adenylated molybdopterin + Molybdate <=> Molybdoenzyme molybdenum cofactor + AMP + H2O (R09735, EC 2.10.1.1). Catalysed by molybdopterin molybdotransferase: NG665_07615.
  L-Serine <=> Pyruvate. L-Serine <=> Pyruvate + Ammonia (R00220, EC 4.3.1.17). Catalysed by L-serine dehydratase: NG665_04060.
  Decaprenol phosphate + UDP-N-acetyl-D-glucosamine <=> GlcNAc-pyrophosphoryldecaprenol. UDP-N-acetyl-D-glucosamine + Decaprenol phosphate <=> UMP + GlcNAc-pyrophosphoryldecaprenol (R12075, EC 2.7.8.35). Catalysed by UDP-GlcNAc:undecaprenyl-phosphate/decaprenyl-phosphate GlcNAc-1-phosphate transferase: NG665_01610.
  GlcNAc-pyrophosphoryldecaprenol + dTDP-L-rhamnose <=> Rhamnosyl-N-acetyl-glucosaminyl-decaprenyl diphosphate. dTDP-L-rhamnose + GlcNAc-pyrophosphoryldecaprenol <=> dTDP + Rhamnosyl-N-acetyl-glucosaminyl-decaprenyl diphosphate (R12077, EC 2.4.1.289). Catalysed by N-acetylglucosaminyl-diphospho-decaprenol L-rhamnosyltransferase: NG665_00175.
  (S)-1-Pyrroline-5-carboxylate <=> L-Proline. L-Proline + NADP+ <=> (S)-1-Pyrroline-5-carboxylate + NADPH + H+ (R01251, EC 1.5.1.2). Catalysed by pyrroline-5-carboxylate reductase: proC (NG665_02730).
  Dihydrolipoylprotein <=> Lipoylprotein. Dihydrolipoylprotein + NAD+ <=> Lipoylprotein + NADH + H+ (R03815, EC 1.8.1.4). Catalysed by dihydrolipoyl dehydrogenase: lpdA.
  1-Acyl-sn-glycerol 3-phosphate <=> Phosphatidate. Phosphatidate + CoA <=> 1-Acyl-sn-glycerol 3-phosphate + Acyl-CoA (R02241, EC 2.3.1.51). Catalysed by 1-acyl-sn-glycerol-3-phosphate acyltransferase: NG665_07715.
  (S)-1-Pyrroline-5-carboxylate <=> L-Proline. L-Proline + NAD+ <=> (S)-1-Pyrroline-5-carboxylate + NADH + H+ (R01248, EC 1.5.1.2). Catalysed by pyrroline-5-carboxylate reductase: proC.
  Phenylpyruvate <=> L-Phenylalanine. L-Phenylalanine + 2-Oxoglutarate <=> Phenylpyruvate + L-Glutamate (R00694, EC 2.6.1.1). Catalysed by aspartate aminotransferase: NG665_06880.
  alpha-D-Glucose 6-phosphate <=> D-Glucose 1-phosphate. D-Glucose 1-phosphate <=> alpha-D-Glucose 6-phosphate (R00959, EC 5.4.2.2). Catalysed by phosphoglucomutase: pgm.
  Phosphatidate <=> CDP-diacylglycerol. CTP + Phosphatidate <=> Diphosphate + CDP-diacylglycerol (R01799, EC 2.7.7.41). Catalysed by phosphatidate cytidylyltransferase: NG665_02995.
  Hexadecanoic acid <=> Palmitoyl-CoA. ATP + Hexadecanoic acid + CoA <=> AMP + Palmitoyl-CoA + Diphosphate (R01280, EC 6.2.1.3). Catalysed by long-chain-fatty-acid---CoA ligase: NG665_02720, NG665_03310.
  Ubiquinone + NADH + H+ => Ubiquinol + NAD+. Ubiquinone + NADH + H+ + 4 H+ <=> Ubiquinol + NAD+ + 4 H+ (R11945, EC 7.1.1.2). Catalysed by NADH-quinone oxidoreductase subunit A: NG665_01250; NADH-quinone oxidoreductase subunit B: NG665_01255; NADH-quinone oxidoreductase subunit C: NG665_01260; NADH-quinone oxidoreductase subunit D: NG665_01265; NADH-quinone oxidoreductase subunit E: nuoE (NG665_01270); NADH-quinone oxidoreductase subunit F: nuoF (NG665_01275); NADH-quinone oxidoreductase subunit G: NG665_01280; NADH-quinone oxidoreductase subunit H: nuoH (NG665_01285); NADH-quinone oxidoreductase subunit I: nuoI (NG665_01290); NADH-quinone oxidoreductase subunit J: NG665_01295; NADH-quinone oxidoreductase subunit K: nuoK (NG665_01300); NADH-quinone oxidoreductase subunit L: nuoL (NG665_01305); NADH-quinone oxidoreductase subunit M: NG665_01310; NADH-quinone oxidoreductase subunit N: nuoN (NG665_01315).
  D-Ribose 5-phosphate <=> 5-Phospho-alpha-D-ribose 1-diphosphate. ATP + D-Ribose 5-phosphate <=> AMP + 5-Phospho-alpha-D-ribose 1-diphosphate (R01049, EC 2.7.6.1). Catalysed by ribose-phosphate pyrophosphokinase: NG665_07470.
  D-Ribose 5-phosphate + D-Glyceraldehyde 3-phosphate + L-Glutamine <=> Pyridoxal phosphate. D-Ribose 5-phosphate + D-Glyceraldehyde 3-phosphate + L-Glutamine <=> Pyridoxal phosphate + L-Glutamate + 3 H2O + Orthophosphate (R10089, EC 4.3.3.6). Catalysed by pyridoxal 5'-phosphate synthase pdxS subunit: pdxS (NG665_05765); pyridoxal 5'-phosphate synthase pdxT subunit: pdxT (NG665_05760).
  2-Oxoadipate <=> Glutaryl-CoA. 2-Oxoadipate + CoA + NAD+ <=> Glutaryl-CoA + CO2 + NADH + H+ (R01933, EC 1.2.1.-). Catalysed by dihydrolipoyl dehydrogenase: lpdA.
  Propanoyl-CoA <=> Propanoyl phosphate. Propanoyl-CoA + Orthophosphate <=> Propanoyl phosphate + CoA (R00921, EC 2.3.1.8). Catalysed by phosphate acetyltransferase: pta.
  Fumarate <=> L-Aspartate. L-Aspartate <=> Fumarate + Ammonia (R00490, EC 4.3.1.1). Catalysed by aspartate ammonia-lyase: aspA (NG665_02035).
  L-Glutamate <=> L-Glutamine. L-Glutamine + H2O <=> L-Glutamate + Ammonia (R00256, EC 6.3.5.5). Catalysed by carbamoyl-phosphate synthase large subunit: carB.
  L-Glutamate <=> D-Glutamate (R00260, EC 5.1.1.3). Catalysed by glutamate racemase: murI (NG665_05615).
  L-Glutamate <=> (S)-1-Pyrroline-5-carboxylate. (S)-1-Pyrroline-5-carboxylate + NAD+ + 2 H2O <=> L-Glutamate + NADH + H+ (R00707, EC 1.2.1.88). Catalysed by RHH-type transcriptional regulator, proline utilization regulon repressor / proline dehydrogenase / delta 1-pyrroline-5-carboxylate dehydrogenase: NG665_05080.
  (4R)-4-Hydroxy-2-oxoglutarate <=> L-erythro-4-Hydroxyglutamate. L-erythro-4-Hydroxyglutamate + 2-Oxoglutarate <=> (4R)-4-Hydroxy-2-oxoglutarate + L-Glutamate (R05052, EC 2.6.1.1). Catalysed by aspartate aminotransferase: NG665_06880.
  L-erythro-4-Hydroxyglutamate <=> L-1-Pyrroline-3-hydroxy-5-carboxylate. L-1-Pyrroline-3-hydroxy-5-carboxylate + NAD+ + 2 H2O <=> L-erythro-4-Hydroxyglutamate + NADH + H+ (R04444, EC 1.2.1.88). Catalysed by RHH-type transcriptional regulator, proline utilization regulon repressor / proline dehydrogenase / delta 1-pyrroline-5-carboxylate dehydrogenase: NG665_05080.
  L-erythro-4-Hydroxyglutamate <=> L-1-Pyrroline-3-hydroxy-5-carboxylate. L-1-Pyrroline-3-hydroxy-5-carboxylate + NADP+ + 2 H2O <=> L-erythro-4-Hydroxyglutamate + NADPH + H+ (R04445, EC 1.2.1.88). Catalysed by RHH-type transcriptional regulator, proline utilization regulon repressor / proline dehydrogenase / delta 1-pyrroline-5-carboxylate dehydrogenase: NG665_05080.
  L-erythro-4-Hydroxyglutamate <=> L-4-Hydroxyglutamate semialdehyde. L-erythro-4-Hydroxyglutamate + NADH + H+ <=> L-4-Hydroxyglutamate semialdehyde + NAD+ + H2O (R05051, EC 1.2.1.88). Catalysed by RHH-type transcriptional regulator, proline utilization regulon repressor / proline dehydrogenase / delta 1-pyrroline-5-carboxylate dehydrogenase: NG665_05080.
  Glycine <=> L-2-Amino-3-oxobutanoic acid. Acetyl-CoA + Glycine <=> CoA + L-2-Amino-3-oxobutanoic acid (R00371, EC 2.3.1.29). Catalysed by glycine C-acetyltransferase: NG665_07765.
  L-Threonine <=> L-2-Amino-3-oxobutanoic acid. L-Threonine + NAD+ <=> L-2-Amino-3-oxobutanoic acid + NADH + H+ (R01465, EC 1.1.1.103). Catalysed by threonine 3-dehydrogenase: tdh (NG665_07770).
  Pyruvate <=> Acetyl phosphate. Pyruvate + Orthophosphate + Oxygen <=> Acetyl phosphate + Hydrogen peroxide + CO2 (R00207, EC 1.2.3.3). Catalysed by pyruvate oxidase: spxB (NG665_05700).
  Pyruvate <=> Acetyl-CoA. Pyruvate + CoA + NAD+ <=> Acetyl-CoA + CO2 + NADH + H+ (R00209, EC 1.2.1.104). Catalysed by pyruvate dehydrogenase E1 component: aceE (NG665_03625); dihydrolipoyl dehydrogenase: lpdA; pyruvate dehydrogenase E2 component (dihydrolipoyllysine-residue acetyltransferase): sucB (NG665_03735).
  Pyruvate <=> Acetyl-CoA. Acetyl-CoA + Formate <=> CoA + Pyruvate (R00212, EC 2.3.1.54). Catalysed by formate C-acetyltransferase: pflB (NG665_02045).
  Pyruvate <=> (S)-Lactate. (S)-Lactate + NAD+ <=> Pyruvate + NADH + H+ (R00703, EC 1.1.1.27). Catalysed by L-lactate dehydrogenase: NG665_07145.
  L-Cysteate <=> 3-Sulfopyruvate. L-Cysteate + 2-Oxoglutarate <=> 3-Sulfopyruvate + L-Glutamate (R02433, EC 2.6.1.1). Catalysed by aspartate aminotransferase: NG665_06880.
  D-Alanine <=> D-Alanyl-D-alanine. ATP + 2 D-Alanine <=> ADP + Orthophosphate + D-Alanyl-D-alanine (R01150, EC 6.3.2.4). Catalysed by D-alanine-D-alanine ligase: NG665_05490.
  3-Sulfinylpyruvate <=> 3-Sulfino-L-alanine. 3-Sulfino-L-alanine + 2-Oxoglutarate <=> 3-Sulfinylpyruvate + L-Glutamate (R02619, EC 2.6.1.1). Catalysed by aspartate aminotransferase: NG665_06880.
  Mercaptopyruvate <=> L-Cysteine. L-Cysteine + 2-Oxoglutarate <=> Mercaptopyruvate + Glutamate (R00896, EC 2.6.1.1). Catalysed by aspartate aminotransferase: NG665_06880.
  Phosphoenolpyruvate <=> Pyruvate. Nucleoside triphosphate + Pyruvate <=> NDP + Phosphoenolpyruvate (R02320, EC 2.7.1.40). Catalysed by pyruvate kinase: pyk.
  2-Oxoglutarate <=> Succinyl-CoA. 2-Oxoglutarate + CoA + NAD+ <=> Succinyl-CoA + CO2 + NADH + H+ (R08549, EC 1.2.1.105). Catalysed by dihydrolipoyl dehydrogenase: lpdA; multifunctional 2-oxoglutarate metabolism enzyme: NG665_01520.
  Itaconate <=> Itaconyl-CoA. ATP + Itaconate + CoA <=> ADP + Orthophosphate + Itaconyl-CoA (R02404, EC 6.2.1.5). Catalysed by succinyl-CoA synthetase alpha subunit: sucD; succinyl-CoA synthetase beta subunit: sucC.
  D-Fructose 6-phosphate <=> D-Fructose 1,6-bisphosphate. Diphosphate + D-Fructose 6-phosphate <=> Orthophosphate + D-Fructose 1,6-bisphosphate (R00764, EC 2.7.1.90). Catalysed by diphosphate-dependent phosphofructokinase: NG665_03800.
  GTP <=> Guanosine 3'-diphosphate 5'-triphosphate. ATP + GTP <=> AMP + Guanosine 3'-diphosphate 5'-triphosphate (R00429, EC 2.7.6.5). Catalysed by GTP diphosphokinase / guanosine-3',5'-bis(diphosphate) 3'-diphosphatase: NG665_04140.
  Guanosine 3'-diphosphate 5'-triphosphate <=> Guanosine 3',5'-bis(diphosphate). Guanosine 3'-diphosphate 5'-triphosphate + H2O <=> Guanosine 3',5'-bis(diphosphate) + Orthophosphate (R03409, EC 3.6.1.11, 3.6.1.40). Catalysed by exopolyphosphatase / guanosine-5'-triphosphate,3'-diphosphate pyrophosphatase: NG665_07435.
  Guanosine 3',5'-bis(diphosphate) <=> GDP. Guanosine 3',5'-bis(diphosphate) + H2O <=> GDP + Diphosphate (R00336, EC 3.1.7.2). Catalysed by GTP diphosphokinase / guanosine-3',5'-bis(diphosphate) 3'-diphosphatase: NG665_04140.
  GDP <=> GTP. GTP + Pyruvate <=> GDP + Phosphoenolpyruvate (R00430, EC 2.7.1.40). Catalysed by pyruvate kinase: pyk.
  GTP <=> 3',5'-Cyclic GMP. GTP <=> 3',5'-Cyclic GMP + Diphosphate (R00434, EC 4.6.1.1). Catalysed by adenylate cyclase: NG665_07030.
  Xanthosine 5'-phosphate <=> Xanthosine. Xanthosine 5'-phosphate + H2O <=> Xanthosine + Orthophosphate (R02719, EC 3.1.3.5). Catalysed by 5'-nucleotidase: NG665_06020.
  Xanthosine <=> Xanthine. Xanthosine + Orthophosphate <=> Xanthine + alpha-D-Ribose 1-phosphate (R02297, EC 2.4.2.1). Catalysed by purine-nucleoside phosphorylase: NG665_06155; purine-nucleoside phosphorylase: NG665_05060.
  dGTP <=> dGMP. dGTP + H2O <=> dGMP + Diphosphate (R01855, EC 3.6.1.-). Catalysed by XTP/dITP diphosphohydrolase: rdgB (NG665_05585).
  dGTP <=> Deoxyguanosine. dGTP + H2O <=> Deoxyguanosine + Triphosphate (R01856, EC 3.1.5.1). Catalysed by dGTPase: NG665_03490.
  Deoxyguanosine <=> dGMP. dGMP + H2O <=> Deoxyguanosine + Orthophosphate (R01968, EC 3.1.3.5). Catalysed by 5'-nucleotidase: NG665_06020.
  Deoxyguanosine <=> Guanine. Deoxyguanosine + Orthophosphate <=> Guanine + 2-Deoxy-D-ribose 1-phosphate (R01969, EC 2.4.2.1). Catalysed by purine-nucleoside phosphorylase: NG665_06155; purine-nucleoside phosphorylase: NG665_05060.
  GTP <=> dGTP. GTP + Formate <=> dGTP + CO2 + H2O (R11633, EC 1.1.98.6). Catalysed by ribonucleoside-triphosphate reductase (formate): NG665_08025.
  Dihydrofolate <=> Folate. Dihydrofolate + NAD+ <=> Folate + NADH + H+ (R02235, EC 1.5.1.3). Catalysed by dihydrofolate reductase: NG665_01930.
  Folate <=> Tetrahydrofolate. Tetrahydrofolate + 2 NAD+ <=> Folate + 2 NADH + 2 H+ (R00937, EC 1.5.1.3). Catalysed by dihydrofolate reductase: NG665_01930.
  Folinic acid <=> 5,10-Methenyltetrahydrofolate. ATP + Folinic acid + H+ <=> ADP + Orthophosphate + 5,10-Methenyltetrahydrofolate (R02301, EC 6.3.3.2). Catalysed by 5-formyltetrahydrofolate cyclo-ligase: NG665_07620.
  Tetrahydrofolate <=> 10-Formyltetrahydrofolate. L-Methionyl-tRNA + 10-Formyltetrahydrofolate <=> Tetrahydrofolate + N-Formylmethionyl-tRNA (R03940, EC 2.1.2.9). Catalysed by methionyl-tRNA formyltransferase: fmt (NG665_04290).
  Tetrahydrofolate <=> 5,10-Methenyltetrahydrofolate. 5'-Phosphoribosylglycinamide + 5,10-Methenyltetrahydrofolate + H2O <=> 5'-Phosphoribosyl-N-formylglycinamide + Tetrahydrofolate (R04326, EC 2.1.2.2). Catalysed by phosphoribosylglycinamide formyltransferase 1: purN.
  Folate <=> Tetrahydrofolate. Tetrahydrofolate + 2 NADP+ <=> Folate + 2 NADPH + 2 H+ (R00940, EC 1.5.1.3). Catalysed by dihydrofolate reductase: NG665_01930.
  Dihydrofolate <=> Folate. Dihydrofolate + NADP+ <=> Folate + NADPH + H+ (R02236, EC 1.5.1.3). Catalysed by dihydrofolate reductase: NG665_01930.
  Adenosine <=> Adenine. Adenosine + Orthophosphate <=> Adenine + alpha-D-Ribose 1-phosphate (R01561, EC 2.4.2.1). Catalysed by purine-nucleoside phosphorylase: NG665_06155; purine-nucleoside phosphorylase: NG665_05060.
  AMP <=> Adenine. AMP + Diphosphate <=> Adenine + 5-Phospho-alpha-D-ribose 1-diphosphate (R00190, EC 2.4.2.7). Catalysed by adenine phosphoribosyltransferase: NG665_04135.
  ATP <=> 3',5'-Cyclic AMP. ATP <=> 3',5'-Cyclic AMP + Diphosphate (R00089, EC 4.6.1.1). Catalysed by adenylate cyclase: NG665_07030.
  dATP <=> dADP. dATP + Pyruvate <=> dADP + Phosphoenolpyruvate (R01138, EC 2.7.1.40). Catalysed by pyruvate kinase: pyk.
  dADP <=> dAMP. ATP + dAMP <=> ADP + dADP (R01547, EC 2.7.4.3). Catalysed by adenylate kinase: NG665_06690.
  dAMP <=> Deoxyadenosine. dAMP + H2O <=> Deoxyadenosine + Orthophosphate (R02088, EC 3.1.3.5). Catalysed by 5'-nucleotidase: NG665_06020.
  Deoxyadenosine <=> Deoxyinosine. Deoxyadenosine + H2O <=> Deoxyinosine + Ammonia (R02556, EC 3.5.4.4). Catalysed by adenosine deaminase: NG665_06895.
